Pathway: alpha-Linolenic acid metabolism - Neisseria meningitidis alpha710 (serogroup B)
KEGG pathway nmp00592
Organism: Neisseria meningitidis alpha710 (serogroup B) (Prokaryotes > Bacteria > Betaproteobacteria > Neisseria)
Genes are placed on KEGG's reference pathway by orthology. The organism may not use every step.
Class: Metabolism > Lipid metabolism

Reactions
* Phosphatidylcholine => (9Z,12Z,15Z)-Octadecatrienoic acid. Phosphatidylcholine + H2O <=> 1-Acyl-sn-glycero-3-phosphocholine + (9Z,12Z,15Z)-Octadecatrienoic acid (R07859, EC 3.1.1.4). Catalysed by phospholipase A1/A2: NMBB_391.
* Phosphatidylcholine => (9Z,12Z,15Z)-Octadecatrienoic acid. Phosphatidylcholine + H2O <=> 2-Acyl-sn-glycero-3-phosphocholine + (9Z,12Z,15Z)-Octadecatrienoic acid (R07860, EC 3.1.1.32). Catalysed by phospholipase A1/A2: NMBB_391.
